Path2Models BMID000000140443: Phenylalanine metabolism
Organism: Streptococcus pneumoniae serotype 4 (strain ATCC BAA-334 / TIGR4)
9 reactions and 6 genes.
The model assigns no subsystems; reactions are grouped by the KEGG pathway of their KEGG reaction, so a group may be only a fragment of its pathway. Arrows are two-way because the pipeline did not curate directions.

1. acetaldehyde:NAD+ oxidoreductase (CoA-acetylating), EC 1.2.1.10
   H(+) + NADH(2-) + acetyl-CoA(4-) ⇌ CoA + acetaldehyde + NAD(+)  (intracellular)
   Genes: SP_2026 or MetaCyc_GHGN_2071_MONOMER
   KEGG R00228

2. (S)-3-hydroxyacyl-CoA:NAD+ oxidoreductase, EC 1.1.1.157, 1.1.1.35
   H(+) + NADH(2-) + 3-oxoadipyl-CoA(5-) ⇌ 3-hydroxyadipyl-CoA + NAD(+)  (intracellular)
   KEGG R06941

3. Phenylethylalcohol:NAD+ oxidoreductase, EC 1.1.1.1, 1.1.1.90
   H(+) + NADH(2-) + phenylacetaldehyde ⇌ 2-phenylethanol + NAD(+)  (intracellular)
   Genes: MetaCyc_GHGN_291_MONOMER or MetaCyc_GHGN_2071_MONOMER
   KEGG R02611

4. 2-oxepin-2(3H)-ylideneacetyl-CoA hydrolyase, EC 3.7.1.16
   H2O + oxepin-CoA ⇌ 3-oxo-5,6-dehydrosuberyl-CoA semialdehyde  (intracellular)
   KEGG R09836

5. 3-oxo-5,6-dehydrosuberyl-CoA semialdehyde:NADP+ oxidoreductase, EC 1.17.1.7
   H2O + 3-oxo-5,6-dehydrosuberyl-CoA semialdehyde + NADP(+) ⇌ 2 H(+) + 3-oxo-5,6-dehydrosuberyl-CoA + NADPH  (intracellular)
   KEGG R09820

6. 2-(1,2-epoxy-1,2-dihydrophenyl)acetyl-CoA isomerase, EC 5.3.3.18
   oxepin-CoA ⇌ 2-(1,2-epoxy-1,2-dihydrophenyl)acetyl-CoA  (intracellular)
   Genes: MetaCyc_GHGN_421_MONOMER
   KEGG R09837

7. phenylacetyl-CoA:oxygen oxidoreductase (1,2-epoxidizing), EC 1.14.13.149
   H2O + 2-(1,2-epoxy-1,2-dihydrophenyl)acetyl-CoA + NADP(+) ⇌ H(+) + dioxygen + phenylacetyl-CoA(4-) + NADPH  (intracellular)
   KEGG R09838

8. Phenylacetate:CoA ligase, EC 6.2.1.-, 6.2.1.30
   diphosphate(3-) + AMP + phenylacetyl-CoA(4-) ⇌ CoA + ATP + phenylacetate  (intracellular)
   KEGG R02539

9. L-Phenylalanine:2-oxoglutarate aminotransferase, EC 2.6.1.1, 2.6.1.24, 2.6.1.42, 2.6.1.5, 2.6.1.57, 2.6.1.58, 2.6.1.60, 2.6.1.7, 2.6.1.9
   2-oxoglutarate + L-phenylalanine ⇌ keto-phenylpyruvate + L-glutamate  (intracellular)
   Genes: MetaCyc_GHGN_1550_MONOMER or MetaCyc_GHGN_41_MONOMER
   KEGG R00694